12842 (SBRG/Pseudomonas_putida_GEMs): Transport
Organism: an organism or community that the file does not name
51 reactions and 30 genes.
The model file names no subsystems; reactions are grouped by the subsystem or pathway that their identifiers have in BiGG, VMH, KEGG or MetaCyc, so a group may be only a fragment of its pathway.

1. 3 oxoadipate transport e
   3-Oxoadipate [extracellular space] <-> 3-Oxoadipate [compartment p]

2. 3 oxoadipate MFS transporter
   3-Oxoadipate [compartment p] + H+ [compartment p] <-> 3-Oxoadipate [cytosol] + H+ [cytosol]
   Genes: PP_1378

3. 3 4 dihidroxy benzoate reversible trasporter via proton symport
   3,4-Dihydroxybenzoate [compartment p] + H+ [compartment p] <-> 3,4-Dihydroxybenzoate [cytosol] + H+ [cytosol]
   Genes: PP_1376

4. 2 aminoethylphosphonate outer membrane transporter periplasm
   2-Aminoethylphosphonate [extracellular space] <-> 2-Aminoethylphosphonate [compartment p]

5. Cytochrome c peroxidase, EC 1.11.1.5
   2 Ferrocytochrome c [cytosol] + Hydrogen peroxide [compartment p] -> 2 Ferricytochrome c [cytosol] + 2 H2O [compartment p]
   Genes: PP_2943 or 31800_01461 or 31800_02760

6. Choline sulfate transport difusion
   Choline sulfate [extracellular space] <-> Choline sulfate [compartment p]

7. CO transporter via diffusion
   Carbon monoxide [cytosol] <-> Carbon monoxide [compartment p]
   Genes: PP_s0001

8. CO transporter via diffusion
   Carbon monoxide [compartment p] <-> Carbon monoxide [extracellular space]
   Genes: PP_s0001
   MetaNetX MNXR96764

9. copper transport in via permease no H
   Cu+ [compartment p] -> Cu+ [cytosol]

10. D methionine transport via diffusion extracellular to periplasm
   D-Methionine [extracellular space] <-> D-Methionine [compartment p]

11. DsbA protein reoxidation reaction aerobic
   Periplasmic protein disulfide isomerase I (reduced) [compartment p] + Ubiquinone-8 [cytosol] -> Periplasmic protein disulfide isomerase I (oxidized) [compartment p] + Ubiquinol-8 [cytosol]
   Genes: (PP_0127 and PP_0190) or (PP_0127 and PP_0809)

12. glycine transport via ABC system
   ATP [cytosol] + Glycine [compartment p] + H2O [cytosol] -> ADP [cytosol] + Glycine [cytosol] + H+ [cytosol] + Phosphate [cytosol]
   Genes: PP_1297 and PP_1299 and PP_1300 and PP_1298

13. Diphosphate transporter periplasm
   Diphosphate [extracellular space] <-> Diphosphate [compartment p]
   Genes: PP_0037

14. Quinate transport via diffusion extracellular to periplasm
   Quinate [extracellular space] <-> Quinate [compartment p]
   Genes: PP_3570

15. 4 hydroxy benzoate reversible transport via proton symport periplasm
   4-Hydroxybenzoate [compartment p] + H+ [compartment p] <-> 4-Hydroxybenzoate [cytosol] + H+ [cytosol]
   Genes: PP_1376

16. Taurine transport via ABC system, EC 3.6.3.36
   ATP [cytosol] + H2O [cytosol] + Taurine [extracellular space] -> ADP [cytosol] + H+ [cytosol] + Phosphate [cytosol] + Taurine [cytosol]
   Genes: PP_0209 or PP_0232

17. Phosphate transport via ABC system, EC 3.6.3.27
   ATP [cytosol] + H2O [cytosol] + Phosphate [extracellular space] -> ADP [cytosol] + H+ [cytosol] + 2 Phosphate [cytosol]
   Genes: PP_2659 or PP_5326

18. Putrescine transport via ABC system, EC 3.6.3.31
   ATP [cytosol] + H2O [cytosol] + Putrescine [extracellular space] -> ADP [cytosol] + H+ [cytosol] + Phosphate [cytosol] + Putrescine [cytosol]
   Genes: PP_0411 or PP_1484 or PP_1722 or PP_3817 or PP_5179

19. Heme transport via ABC system, EC 3.6.3.41
   ATP [cytosol] + H2O [cytosol] + Protoheme [extracellular space] -> ADP [cytosol] + H+ [cytosol] + Protoheme [cytosol] + Phosphate [cytosol]
   Genes: PP_4327

20. Molybdate transport via ABC system, EC 3.6.3.29
   ATP [cytosol] + H2O [cytosol] + Molybdate [extracellular space] -> ADP [cytosol] + H+ [cytosol] + Molybdate [cytosol] + Phosphate [cytosol]
   Genes: PP_3830

21. Sulfate transport via ABC system, EC 3.6.3.25
   ATP [cytosol] + H2O [cytosol] + Sulfate [extracellular space] -> ADP [cytosol] + H+ [cytosol] + Phosphate [cytosol] + Sulfate [cytosol]
   Genes: PP_5168 or PP_5137

22. 2obut_Transport
   2_Oxobutanoate [extracellular space] -> 2-Oxobutanoate [cytosol]

23. f6p_Transport
   D Fructose 6 phosphate [extracellular space] -> D-Fructose 6-phosphate [cytosol] Closed in the default model.

24. g1p_Transport
   D Glucose 1 phosphate [extracellular space] -> D-Glucose 1-phosphate [cytosol] Closed in the default model.

25. g6p_Transport
   D Glucose 6 phosphate [extracellular space] -> D-Glucose 6-phosphate [cytosol] Closed in the default model.

26. glx_Transport
   Glyoxylate [extracellular space] -> Glyoxylate [cytosol] Closed in the default model.

27. malt_Transport
   Maltose [extracellular space] -> Maltose [cytosol] Closed in the default model.

28. malttr_Transport
   Maltotriose [extracellular space] -> Maltotriose [cytosol]

29. thymd_Transport
   Thymidine [extracellular space] -> Thymidine [cytosol]

30. tre_Transport
   Trehalose [extracellular space] -> Trehalose [cytosol] Closed in the default model.

31. inost_Transport
   myo_Inositol [extracellular space] -> Myo-Inositol [cytosol]

32. lcts_Transport
   Lactose [extracellular space] -> Lactose [cytosol]

33. citac_Transport
   Citraconate [extracellular space] -> Citraconate [cytosol]

34. citm_Transport
   Citramalate [extracellular space] -> Citramalate [cytosol]

35. asp__D_Transport
   D-Aspartate [extracellular space] -> D-Aspartate [cytosol] Closed in the default model.

36. h4but_Transport
   4-hydroxybutyrate [extracellular space] -> 4-hydroxybutyrate [cytosol] Closed in the default model.

37. Dextrin transport in via proton symport
   Dextrin [extracellular space] + H+ [extracellular space] -> Dextrin [cytosol] + H+ [cytosol]
   MetaNetX MNXR97260 Closed in the default model.

38. tartr__M_Transport
   Meso Tartaric acid [extracellular space] -> Meso Tartaric acid [cytosol]

39. malon_Transport
   Malonate [extracellular space] -> Malonate [cytosol]

40. Tricarballylate transport into periplasm
   Tricarballylate [extracellular space] -> Tricarballylate [compartment p]
   MetaNetX MNXR104738

41. Tricarballylate transport in via proton symport
   H+ [compartment p] + Tricarballylate [compartment p] -> H+ [cytosol] + Tricarballylate [cytosol]
   Genes: CitA [STM0689]
   MetaNetX MNXR104739

42. Dipeptide transport via ABC system ala-gly
   L-alanylglycine [extracellular space] + ATP [cytosol] + H2O [cytosol] -> ADP [cytosol] + L-alanylglycine [cytosol] + H+ [cytosol] + Phosphate [cytosol]
   Genes: USA300HOU_RS03930

43. Dipeptide transport via ABC system  gly asp
   ATP [cytosol] + Gly asp L [extracellular space] + H2O [cytosol] <-> ADP [cytosol] + Gly asp L [cytosol] + H+ [cytosol] + Phosphate [cytosol]
   Genes: USA300HOU_RS03930
   MetaNetX MNXR142734

44. Dipeptide transport via ABC system  gly glu
   ATP [cytosol] + Gly glu L [extracellular space] + H2O [cytosol] <-> ADP [cytosol] + Gly glu L [cytosol] + H+ [cytosol] + Phosphate [cytosol]
   Genes: USA300HOU_RS03930
   MetaNetX MNXR97468

45. ad_Transport
   acetamide [extracellular space] -> Acetamide [cytosol]

46. cellb_Transport
   Cellobiose [extracellular space] -> Cellobiose [cytosol]

47. melib_Transport
   Melibiose [extracellular space] -> Melibiose [cytosol]

48. glyc2p_Transport
   Glycerol 2 phosphate [extracellular space] -> Glycerol 2-phosphate [cytosol] Closed in the default model.

49. acglu_Transport
   N AcetylL glutamate [extracellular space] -> N-Acetyl-L-glutamate [cytosol]

50. Deoxyribose transport in via proton symporter
   Deoxyribose [extracellular space] + H+ [extracellular space] <-> Deoxyribose [cytosol] + H+ [cytosol]

51. Dipeptide transport via ABC system  gly pro L
   ATP [cytosol] + Gly pro L [extracellular space] + H2O [cytosol] <-> ADP [cytosol] + Gly pro L [cytosol] + H+ [cytosol] + Phosphate [cytosol]